Lactobacillus delbrueckii subsp. bulgaricus strain LBB.B5 (Tjmoutinho/Lactobacillus): Fatty acid elongation
Organism: Lactobacillus delbrueckii subsp. bulgaricus
6 reactions and 1 gene.
The model file names no subsystems; reactions are grouped by the subsystem or pathway that their identifiers have in BiGG, VMH, KEGG or MetaCyc, so a group may be only a fragment of its pathway.

1. Hexanoyl-CoA:acetyl-CoA C-acyltransferase, EC 2.3.1.16
   Acetyl-CoA + Hexanoyl-CoA <-> CoA + 3-Oxooctanoyl-CoA  (cytosol)
   Genes: 1585_._21_._peg_._686

2. Octanoyl-CoA:acetyl-CoA C-acyltransferase, EC 2.3.1.16
   Acetyl-CoA + Octanoyl-CoA <-> CoA + 3-Oxodecanoyl-CoA  (cytosol)
   Genes: 1585_._21_._peg_._686

3. myristoyl-CoA:acetylCoA C-myristoyltransferase, EC 2.3.1.155, 2.3.1.16
   Acetyl-CoA + Myristoyl-CoA <-> CoA + 3-Oxopalmitoyl-CoA  (cytosol)
   Genes: 1585_._21_._peg_._686

4. Decanoyl-CoA:acetyl-CoA C-acyltransferase, EC 2.3.1.16
   Acetyl-CoA + Decanoyl-CoA <-> CoA + 3-Oxododecanoyl-CoA  (cytosol)
   Genes: 1585_._21_._peg_._686

5. butanoyl-CoA:acetyl-CoA C-butanoyltransferase, EC 2.3.1.16, 2.3.1.9
   Acetyl-CoA + Butyryl-CoA <-> CoA + 3-Oxohexanoyl-CoA  (cytosol)
   Genes: 1585_._21_._peg_._686 or 1585_._21_._peg_._686

6. Lauroyl-CoA:acetyl-CoA C-acyltransferase, EC 2.3.1.16
   Acetyl-CoA + Lauroyl-CoA <-> CoA + 3-Oxotetradecanoyl-CoA  (cytosol)
   Genes: 1585_._21_._peg_._686